1496.1556.PATRIC.KEGGprot.bhi (csbl/cdifficile_diet_interactions): Aminobenzoate degradation
Organism: an organism or community that the file does not name
5 reactions and 8 genes.
The model file names no subsystems; reactions are grouped by the subsystem or pathway that their identifiers have in BiGG, VMH, KEGG or MetaCyc, so a group may be only a fragment of its pathway.
Gene identifiers with a prefix, such as lrs:PX52LOC_04805, appear to be sequence matches in KEGG and can belong to other species.

reaction | equation | compartment | EC | gene rule | PMID
rxn03870_c: Nitrile aminohydrolase | Cyanobenzene + 2 H2O <-> Benzoate + NH3 | cytosol | 3.5.5.1 | lrs:PX52LOC_04805 or cdf:CD630_28420 | -
rxn07623_c: 3-hydroxy-5-oxohexanoyl-CoA:acetate CoA-transferase | 3-Hydroxy-5-oxohexanoate + Acetyl-CoA <-> 3-Hydroxy-5-oxohexanoyl-CoA + Acetate | cytosol | 2.8.3.-, 2.8.3.8 | cdf:CD630_26780 or cdc:CD196_2518 | -
rxn03969_c: vanillin:NAD oxidoreductase | Vanillin + H2O + NAD <-> Vanillate + NADH + 2 H+ | cytosol | 1.2.1.67 | phr:C6569_00880 | -
rxn00921_c: 4-Hydroxybenzoate Carboxy-Lyase (Phenol-Forming) | 4-Hydroxybenzoate + H+ -> Phenol + CO2 | cytosol | 4.1.1.61 | din:Selin_2041 | -
rxn03869_c: Acylamide aminohydrolase | Benzamide + H2O -> NH3 + Benzoate | cytosol | 3.5.1.4 | fbt:D770_25305 or lagg:B0E33_10030 | -